One subsystem of Path2Models BMID000000142218, a genome-scale metabolic model of Streptococcus pneumoniae SPN994038: 30 reactions and 27 genes.
The model assigns no subsystems; reactions are grouped by the KEGG pathway of their KEGG reaction, so a group may be only a fragment of its pathway. Arrows are two-way because the pipeline did not curate directions.

1. alpha-D-Glucose 1-phosphate 1,6-phosphomutase, EC 5.4.2.10, 5.4.2.2, 5.4.2.5, 5.4.2.6, 5.4.2.8
   alpha-D-glucose 6-phosphate(2-) <-> alpha-D-glucose 1-phosphate(2-)  (intracellular)
   Genes: SPN994038_12990

2. UTP:alpha-D-glucose-1-phosphate uridylyltransferase, EC 2.7.7.9
   H(+) + diphosphate(3-) + UDP-D-glucose(2-) <-> H(+) + UTP (3-) + alpha-D-glucose 1-phosphate(2-)  (intracellular)
   Genes: SPN994038_18390

3. UDP-glucose:alpha-D-galactose-1-phosphate uridylyltransferase, EC 2.7.7.12
   alpha-D-galactose 1-phosphate(2-) + UDP-D-glucose(2-) <-> alpha-D-glucose 1-phosphate(2-) + UDP-alpha-D-galactose  (intracellular)
   Genes: SPN994038_16170

4. UDP-glucose 4-epimerase, EC 5.1.3.2
   UDP-D-glucose(2-) <-> UDP-alpha-D-galactose  (intracellular)
   Genes: SPN994038_13980 or SPN994038_16310

5. UTP:alpha-D-galactose-1-phosphate uridylyltransferase, EC 2.7.7.10
   H(+) + diphosphate(3-) + UDP-alpha-D-galactose <-> H(+) + UTP (3-) + alpha-D-galactose 1-phosphate(2-)  (intracellular)
   Genes: SPN994038_16170

6. ATP:D-galactose 1-phosphotransferase, EC 2.7.1.6
   H(+) + alpha-D-galactose 1-phosphate(2-) + ADP <-> ATP + D-galactopyranose  (intracellular)
   Genes: SPN994038_16180

7. R03634, EC 3.2.1.22
   raffinose + D-galactopyranose <-> stachyose + H2O  (intracellular)
   Genes: SPN994038_16610 or SPN994038_18980

8. Stachyose fructohydrolase, EC 3.2.1.26
   stachyose + H2O <-> beta-D-fructofuranose + manninotriose  (intracellular)
   Genes: SPN994038_15020 or SPN994038_15590

9. R05549, EC 3.2.1.22
   melibiose + D-galactopyranose <-> manninotriose + H2O  (intracellular)
   Genes: SPN994038_16610 or SPN994038_18980

10. Raffinose fructohydrolase, EC 3.2.1.26
   H2O + raffinose <-> melibiose + beta-D-fructofuranose  (intracellular)
   Genes: SPN994038_15020 or SPN994038_15590

11. melibiose galactohydrolase, EC 3.2.1.20, 3.2.1.22
   melibiose + H2O <-> D-glucopyranose + D-galactopyranose  (intracellular)
   Genes: SPN994038_16610 or SPN994038_18980

12. Raffinose galactohydrolase, EC 3.2.1.22
   H2O + raffinose <-> sucrose + D-galactopyranose  (intracellular)
   Genes: SPN994038_16610 or SPN994038_18980

13. Galactosylglycerol galactohydrolase, EC 3.2.1.22
   H2O + 3-beta-D-galactosyl-sn-glycerol <-> alditol + D-galactopyranose  (intracellular)
   Genes: SPN994038_16610 or SPN994038_18980

14. Epimelibiose galactohydrolase, EC 3.2.1.22
   H2O + Epimelibiose <-> D-mannopyranose + D-galactopyranose  (intracellular)
   Genes: SPN994038_16610 or SPN994038_18980

15. Melibiitol galactohydrolase, EC 3.2.1.22
   H2O + 1-O-‚âàí‚â§-D-glucopyranosyl-D-mannitol <-> D-glucitol + D-galactopyranose  (intracellular)
   Genes: SPN994038_16610 or SPN994038_18980

16. 3-O-alpha-D-Galactosyl-1D-myo-inositol galactohydrolase, EC 3.2.1.22
   H2O + alpha-D-galactosyl-(1->3)-1D-myo-inositol <-> myo-inositol + D-galactopyranose  (intracellular)
   Genes: SPN994038_16610 or SPN994038_18980

17. Galactan galactohydrolase, EC 3.2.1.23
   H2O + galactan <-> galactan + D-galactopyranose  (intracellular)
   Genes: SPN994038_01030

18. UTP:D-Tagatose 6-phosphate 1-phosphotransferase, EC 2.7.1.11
   2 H(+) + D-tagatose 1,6-bisphosphate + UDP <-> UTP (3-) + D-tagatofuranose 6-phosphate(2-)  (intracellular)
   Genes: SPN994038_07930 or SPN994038_10570

19. ATP:D-tagatose-6-phosphate 1-phosphotransferase, EC 2.7.1.11, 2.7.1.144, 2.7.1.145, 2.7.1.56
   H(+) + D-tagatose 1,6-bisphosphate + ADP <-> ATP + D-tagatofuranose 6-phosphate(2-)  (intracellular)
   Genes: SPN994038_10570 or SPN994038_07930

20. CTP:D-Tagatose 6-phosphate 1-phosphotransferase, EC 2.7.1.11
   2 H(+) + D-tagatose 1,6-bisphosphate + CDP <-> CTP(3-) + D-tagatofuranose 6-phosphate(2-)  (intracellular)
   Genes: SPN994038_07930 or SPN994038_10570

21. ITP:D-Tagatose 6-phosphate 1-phosphotransferase, EC 2.7.1.11
   2 H(+) + D-tagatose 1,6-bisphosphate + IDP <-> ITP(3-) + D-tagatofuranose 6-phosphate(2-)  (intracellular)
   Genes: SPN994038_07930 or SPN994038_10570

22. D-Galactose 6-phosphate ketol-isomerase, EC 5.3.1.26
   D-tagatofuranose 6-phosphate(2-) <-> D-galactose 6-phosphate  (intracellular)
   Genes: SPN994038_10580 or SPN994038_10590

23. Lactose 6-phosphate 6-phosphogalactohydrolase, EC 3.2.1.85
   H2O + lactose 6-phosphate <-> beta-D-glucose + D-galactose 6-phosphate  (intracellular)
   Genes: SPN994038_10520

24. ATP:alpha-D-glucose 6-phosphotransferase, EC 2.7.1.1, 2.7.1.2
   H(+) + alpha-D-glucose 6-phosphate(2-) + ADP <-> ATP + alpha-D-glucose  (intracellular)
   Genes: SPN994038_06030

25. alpha-D-Glucose 6-phosphate phosphohydrolase, EC 3.1.3.9
   H2O + alpha-D-glucose 6-phosphate(2-) <-> phosphate + alpha-D-glucose  (intracellular)
   Genes: SPN994038_06030

26. Protein-N(pai)-phosphohistidine:sugar N(pai)-phosphotransferase, EC 2.7.1.69
   2 H(+) + galactitol 1-phosphate + Protein histidine <-> galactitol + Protein N(pi)-phospho-L-histidine  (intracellular)
   Genes: SPN994038_05800 or SPN994038_05810 or SPN994038_05820

27. Protein-N(pai)-phosphohistidine:sugar N(pai)-phosphotransferase, EC 2.7.1.69
   2 H(+) + lactose 6-phosphate + Protein histidine <-> lactose + Protein N(pi)-phospho-L-histidine  (intracellular)
   Genes: SPN994038_10530 or SPN994038_10540

28. Protein-N(pai)-phosphohistidine:N-Acetyl-D-galactosamine N(pai)-phosphotransferase, EC 2.7.1.69
   2 H(+) + Protein histidine + N-acetyl-D-galactosamine 6-phosphate <-> N-acetyl-D-galactosamine + Protein N(pi)-phospho-L-histidine  (intracellular)
   Genes: SPN994038_03260 or SPN994038_03280 or SPN994038_03290 or SPN994038_03300

29. Protein-N(pai)-phosphohistidine:D-Galactosamine N(pai)-phosphotransferase, EC 2.7.1.69
   2 H(+) + D-galactosamine 6-phosphate + Protein histidine <-> Protein N(pi)-phospho-L-histidine + D-Chondrosamine  (intracellular)
   Genes: SPN994038_03260

30. D-tagatose 1,6-bisphosphate D-glyceraldehyde-3-phosphate-lyase (glycerone-phosphate-forming), EC 4.1.2.40
   D-tagatose 1,6-bisphosphate <-> D-glyceraldehyde 3-phosphate + glycerone phosphate  (intracellular)
   Genes: SPN994038_10560

Genes: SPN994038_12990, SPN994038_06030, SPN994038_18390, SPN994038_05800, SPN994038_05810, SPN994038_05820, SPN994038_16610, SPN994038_18980, SPN994038_10570, SPN994038_07930, SPN994038_10560, SPN994038_10520, SPN994038_15020, SPN994038_15590, SPN994038_10530, SPN994038_10540, SPN994038_13980, SPN994038_16310, SPN994038_16170, SPN994038_16180, SPN994038_01030, SPN994038_10580, SPN994038_10590, SPN994038_03260, SPN994038_03280, SPN994038_03290, SPN994038_03300

Subsystem: Galactose metabolism